One subsystem of SRR9275034.asm1 (Gibbons-Lab/2021_microbiome_course_data), a genome-scale metabolic model of an organism or community that the file does not name: 8 reactions and 6 genes.
The model file names no subsystems; reactions are grouped by the subsystem or pathway that their identifiers have in BiGG, VMH, KEGG or MetaCyc, so a group may be only a fragment of its pathway.

- Allantoin + H2O => Allantoate + H+ in the cytosol. Allantoinase (EC 3.5.2.5), encoded by k141_20_11 or k141_43_112. Rhea 30819, 30820; MetaNetX MNXR95769.
- CO2 + H2O <=> Carbonic acid in the cytosol. Carboxylic acid dissociation, encoded by k141_0_100. MetaNetX MNXR138493.
- 2 H+ [periplasm] + Nitrite [periplasm] + 3 Ubiquinol-8 [cytosol] => 2 H2O [periplasm] + Ammonium [periplasm] + 3 Ubiquinone-8 [cytosol]. Nitrite Reductase (Ubiquinole-8, periplasm), no gene assigned. Rhea 29155, 29156; MetaNetX MNXR102064.
- H2O + 2 H+ + (-)-Ureidoglycolate => CO2 + Glyoxylate + 2 Ammonium in the cytosol. Ureidoglycolate hydrolase (EC 3.5.1.116, 3.5.3.19), no gene assigned. Rhea 19809, 19810; KEGG R00469; MetaNetX MNXR105091.
- ATP + Bicarbonate + Urea <=> ADP + Allophanate + H+ + Phosphate in the cytosol. Urea carboxylase (EC 6.3.4.6), no gene assigned. Rhea 20896, 20897; KEGG R00774; MetaNetX MNXR105149.
- Allophanate + H2O + 3 H+ => 2 CO2 + 2 Ammonium in the cytosol. Allophanate hydrolase (EC 3.5.1.54), encoded by k141_0_156. Rhea 19029, 19030; KEGG R00005; MetaNetX MNXR95786.
- L-Glutamate + H2O + NAD+ <=> 2-Oxoglutarate + 2 H+ + NADH + Ammonia in the cytosol. Glutamate dehydrogenase (NAD) (EC 1.4.1.2, 1.4.1.3, 1.4.1.4), encoded by k141_0_96. Rhea 15133, 15134; KEGG R00243; MetaNetX MNXR100085.
- 2-Oxoglutarate + 2 Reduced ferredoxin + L-Glutamine + 2 H+ => 2 Oxidized ferredoxin + 2 L-Glutamate in the cytosol. L-glutamate ferredoxin oxidoreductase (EC 1.4.7.1), encoded by k141_43_99. KEGG R00021; MetaNetX MNXR100245.

Subsystem: Nitrogen metabolism